Lactobacillus lindneri strain TMW 1.1993 (Tjmoutinho/Lactobacillus): Fructose and mannose metabolism
Organism: Fructilactobacillus lindneri
3 reactions and 4 genes.
The model file names no subsystems; reactions are grouped by the subsystem or pathway that their identifiers have in BiGG, VMH, KEGG or MetaCyc, so a group may be only a fragment of its pathway.

- NAD + Sorbitol ⇌ NADH + H+ + D-Fructose in the cytosol. D-Glucitol:NAD+ 2-oxidoreductase (EC 1.1.1.124, 1.1.1.138, 1.1.1.14), encoded by 53444_._22_._peg_._156 or 53444_._22_._peg_._956.
- ATP + D-Fructose ⇌ ADP + H+ + D-fructose-1-phosphate in the cytosol. ATP:D-fructose 1-phosphotransferase (EC 2.7.1.3), encoded by 53444_._22_._peg_._702.
- L-Rhamnulose 1-phosphate ⇌ Glycerone-phosphate + L-Lactaldehyde in the cytosol. L-Rhamnulose-1-phosphate lactaldehyde-lyase (EC 4.1.2.19), encoded by 53444_._22_._peg_._232.

Genes: 53444_._22_._peg_._702, 53444_._22_._peg_._156, 53444_._22_._peg_._956, 53444_._22_._peg_._232